Generated from the BioCyc Pathway/Genome Database Methylococcus capsulatus Bath (xinlia/BuildGEM): L-arginine biosynthesis I (via L-ornithine)
Organism: an organism or community that the file does not name
8 reactions and 10 genes.
The model file names no subsystems; reactions are grouped by the subsystem or pathway that their identifiers have in BiGG, VMH, KEGG or MetaCyc, so a group may be only a fragment of its pathway.

reaction | equation | compartment | EC | gene rule | PMID
ARGSUCCINSYN-RXN: L-Citrulline:L-aspartate ligase (AMP-forming) | L-aspartate + L-citrulline + ATP → H+ + L-arginino-succinate + diphosphate + AMP | CCO-CYTOSOL | 6.3.4.5 | MCA1099 | -
ARGSUCCINLYA-RXN: N-(L-Argininosuccinate) arginie-lyase | L-arginino-succinate → L-arginine + fumarate | CCO-CYTOSOL | 4.3.2.1 | MCA1248 | -
CARBPSYN-RXN: Carbon-dioxide:L-glutamine amido-ligase (ADP-forming, | 2 ATP + L-glutamine + hydrogencarbonate + H2O → L-glutamate + carbamoyl phosphate + 2 ADP + phosphate + 2 H+ | CCO-CYTOSOL | 6.3.5.5 | MCA1853 or MCA1852 | -
ACETYLORNTRANSAM-RXN: N2-Acetyl-L-ornithine:2-oxoglutarate aminotransferase | L-glutamate + N-acetyl-L-glutamate 5-semialdehyde → N-acetyl-L-ornithine + 2-oxoglutarate | CCO-CYTOSOL | 2.6.1.11 | MCA2079 | -
ACETYLORNDEACET-RXN: N2-Acetyl-L-ornithine amidohydrolase | N-acetyl-L-ornithine + H2O → L-ornithine + acetate | CCO-CYTOSOL | 3.5.1.16 | MCA1679 or MCA2083 | -
N-ACETYLTRANSFER-RXN: Acetyl-CoA:L-glutamate N-acetyltransferase | L-glutamate + acetyl-CoA → H+ + N-acetyl-L-glutamate + CoA | CCO-CYTOSOL | 2.3.1.1 | MCA2084 or MCA1679 | -
ACETYLGLUTKIN-RXN: ATP:N-acetyl-L-glutamate 5-phosphotransferase | N-acetyl-L-glutamate + ATP → N-acetylglutamyl-phosphate + ADP | CCO-CYTOSOL | 2.7.2.8 | MCA2781 | -
N-ACETYLGLUTPREDUCT-RXN: N-Acetyl-L-glutamate-5-semialdehyde:NADP+ 5-oxidoreductase | H+ + N-acetylglutamyl-phosphate + NADPH → N-acetyl-L-glutamate 5-semialdehyde + NADP+ + phosphate | CCO-CYTOSOL | 1.2.1.38 | MCA0700 | -

Genes: MCA1099, MCA1248, MCA2079, MCA1679, MCA2083, MCA2084, MCA2781, MCA0700, MCA1853, MCA1852